Biosynthesis of cofactors - Corynebacterium sphenisci (part 1 of 2)
KEGG pathway csph01240
Organism: Corynebacterium sphenisci (Prokaryotes > Bacteria > Actinomycetota > Corynebacterium)
Genes are placed on KEGG's reference pathway by orthology. The organism may not use every step.
Class: Pathway map

Cobalamin biosynthesis, cobyrinate a,c-diamide => cobalamin (module M00122, complete in this genome)
Step 1: Cob(II)yrinate a,c diamide => Adenosyl cobyrinate a,c diamide. 2 ATP + 2 Cob(II)yrinate a,c diamide + [Reduced NADPH---hemoprotein reductase] <=> 2 Triphosphate + 2 Adenosyl cobyrinate a,c diamide + [Oxidized NADPH---hemoprotein reductase] (R12184, EC 2.5.1.17). Catalysed by cob(I)alamin adenosyltransferase: CSPHI_09905; cob(I)alamin adenosyltransferase: CSPHI_05415.
Step 2: Adenosyl cobyrinate a,c diamide => Adenosyl cobyrinate hexaamide. Adenosyl cobyrinate a,c diamide + 4 L-Glutamine + 4 ATP + 4 H2O <=> Adenosyl cobyrinate hexaamide + 4 L-Glutamate + 4 Orthophosphate + 4 ADP (R05225, EC 6.3.5.10). Catalysed by adenosylcobyric acid synthase: CSPHI_05385.
Step 3: Adenosyl cobyrinate hexaamide => Adenosyl cobinamide. ATP + Adenosyl cobyrinate hexaamide + (R)-1-Aminopropan-2-ol <=> ADP + Orthophosphate + Adenosyl cobinamide (R07302, EC 6.3.1.10). Catalysed by adenosylcobinamide-phosphate synthase: CSPHI_08265.
Step 4: Adenosyl cobinamide => Adenosyl cobinamide phosphate. Adenosyl cobinamide + ATP <=> Adenosyl cobinamide phosphate + ADP (R05221, EC 2.7.1.156). Catalysed by adenosylcobinamide kinase / adenosylcobinamide-phosphate guanylyltransferase: CSPHI_08045. Alternatively: Adenosyl cobinamide + GTP <=> Adenosyl cobinamide phosphate + GDP (R06558, EC 2.7.1.156). Catalysed by adenosylcobinamide kinase / adenosylcobinamide-phosphate guanylyltransferase: CSPHI_08045.
  Alternative to steps 3-4: Adenosyl cobyrinate hexaamide => Adenosyl cobinamide phosphate. Adenosyl cobyrinate hexaamide + D-1-Aminopropan-2-ol O-phosphate + ATP <=> Adenosyl cobinamide phosphate + ADP + Orthophosphate (R06529, EC 6.3.1.10). Catalysed by adenosylcobinamide-phosphate synthase: CSPHI_08265.
Step 5: Adenosyl cobinamide phosphate => Adenosine-GDP-cobinamide. Adenosyl cobinamide phosphate + GTP <=> Adenosine-GDP-cobinamide + Diphosphate (R05222, EC 2.7.7.62). Catalysed by adenosylcobinamide kinase / adenosylcobinamide-phosphate guanylyltransferase: CSPHI_08045.
Step 6: New starting compound: Dimethylbenzimidazole => N1-(5-Phospho-alpha-D-ribosyl)-5,6-dimethylbenzimidazole. Nicotinate D-ribonucleotide + Dimethylbenzimidazole <=> Nicotinate + N1-(5-Phospho-alpha-D-ribosyl)-5,6-dimethylbenzimidazole + H+ (R04148, EC 2.4.2.21). Catalysed by nicotinate-nucleotide--dimethylbenzimidazole phosphoribosyltransferase: CSPHI_08050.
Step 7: N1-(5-Phospho-alpha-D-ribosyl)-5,6-dimethylbenzimidazole => alpha-Ribazole. N1-(5-Phospho-alpha-D-ribosyl)-5,6-dimethylbenzimidazole + H2O <=> alpha-Ribazole + Orthophosphate (R04594, EC 3.1.3.73). Catalysed by alpha-ribazole phosphatase: CSPHI_08225.
Step 8: Adenosine-GDP-cobinamide + alpha-Ribazole => Cobamide coenzyme. Cobamide coenzyme + GMP <=> Adenosine-GDP-cobinamide + alpha-Ribazole (R05223, EC 2.7.8.26). Catalysed by adenosylcobinamide-GDP ribazoletransferase: CSPHI_08055.

Siroheme biosynthesis, glutamyl-tRNA => siroheme (module M00846, complete in this genome)
Step 1: L-Glutamyl-tRNA(Glu) => (S)-4-Amino-5-oxopentanoate. L-Glutamyl-tRNA(Glu) + NADPH + H+ <=> (S)-4-Amino-5-oxopentanoate + tRNA(Glu) + NADP+ (R04109, EC 1.2.1.70). Catalysed by glutamyl-tRNA reductase: CSPHI_01160.
Step 2: (S)-4-Amino-5-oxopentanoate => 5-Aminolevulinate. 5-Aminolevulinate <=> (S)-4-Amino-5-oxopentanoate (R02272, EC 5.4.3.8). Catalysed by glutamate-1-semialdehyde 2,1-aminomutase: CSPHI_01195.
Step 3: 5-Aminolevulinate => Porphobilinogen. 2 5-Aminolevulinate <=> Porphobilinogen + 2 H2O (R00036, EC 4.2.1.24). Catalysed by porphobilinogen synthase: CSPHI_01175.
Step 4: Porphobilinogen => Hydroxymethylbilane. 4 Porphobilinogen + H2O <=> Hydroxymethylbilane + 4 Ammonia (R00084, EC 2.5.1.61). Catalysed by hydroxymethylbilane synthase: CSPHI_01165.
Step 5: Hydroxymethylbilane => Uroporphyrinogen III. Hydroxymethylbilane <=> Uroporphyrinogen III + H2O (R03165, EC 4.2.1.75). Catalysed by uroporphyrinogen III methyltransferase / synthase: CSPHI_01170.
Step 6: Uroporphyrinogen III => Precorrin 2. 2 S-Adenosyl-L-methionine + Uroporphyrinogen III <=> 2 S-Adenosyl-L-homocysteine + Precorrin 2 (R03194, EC 2.1.1.107). Catalysed by uroporphyrin-III C-methyltransferase / precorrin-2 dehydrogenase / sirohydrochlorin ferrochelatase: CSPHI_05425; uroporphyrinogen III methyltransferase / synthase: CSPHI_01170.
Step 7: Precorrin 2 => Sirohydrochlorin. Precorrin 2 + NAD+ <=> Sirohydrochlorin + NADH + H+ (R03947, EC 1.3.1.76). Catalysed by uroporphyrin-III C-methyltransferase / precorrin-2 dehydrogenase / sirohydrochlorin ferrochelatase: CSPHI_05425.
Step 8: Sirohydrochlorin => Siroheme. Siroheme + 2 H+ <=> Fe2+ + Sirohydrochlorin (R02864, EC 4.99.1.4). Catalysed by uroporphyrin-III C-methyltransferase / precorrin-2 dehydrogenase / sirohydrochlorin ferrochelatase: CSPHI_05425.

Pyrimidine ribonucleotide biosynthesis, UMP => UDP/UTP,CDP/CTP (module M00052, complete in this genome)
Step 1: UMP <=> UDP. ATP + UMP <=> ADP + UDP (R00158, EC 2.7.4.22). Catalysed by uridylate kinase: pyrH (CSPHI_05340).
Step 2: UDP <=> UTP. ATP + UDP <=> ADP + UTP (R00156, EC 2.7.4.6). Catalysed by nucleoside-diphosphate kinase: CSPHI_03290.
Step 3: UTP => CTP. ATP + UTP + Ammonia <=> ADP + Orthophosphate + CTP (R00571, EC 6.3.4.2). Catalysed by CTP synthase: CSPHI_07060. Alternatively: ATP + UTP + L-Glutamine + H2O <=> ADP + Orthophosphate + CTP + L-Glutamate (R00573, EC 6.3.4.2). Catalysed by CTP synthase: CSPHI_07060.
Step 4: CTP <=> CDP. ATP + CDP <=> ADP + CTP (R00570, EC 2.7.4.6). Catalysed by nucleoside-diphosphate kinase: CSPHI_03290.

Coenzyme A biosynthesis, pantothenate => CoA (module M00120, complete in this genome)
Step 1: Pantothenate => D-4'-Phosphopantothenate. ATP + Pantothenate <=> ADP + D-4'-Phosphopantothenate (R03018, EC 2.7.1.33). Catalysed by type I pantothenate kinase: CSPHI_08990.
Step 2: D-4'-Phosphopantothenate => (R)-4'-Phosphopantothenoyl-L-cysteine. CTP + D-4'-Phosphopantothenate + L-Cysteine <=> CMP + Diphosphate + (R)-4'-Phosphopantothenoyl-L-cysteine (R04231, EC 6.3.2.5). Catalysed by phosphopantothenoylcysteine decarboxylase / phosphopantothenate---cysteine ligase: CSPHI_06290.
Step 3: (R)-4'-Phosphopantothenoyl-L-cysteine => Pantetheine 4'-phosphate. (R)-4'-Phosphopantothenoyl-L-cysteine <=> Pantetheine 4'-phosphate + CO2 (R03269, EC 4.1.1.36). Catalysed by phosphopantothenoylcysteine decarboxylase / phosphopantothenate---cysteine ligase: CSPHI_06290.
Step 4: Pantetheine 4'-phosphate => Dephospho-CoA. ATP + Pantetheine 4'-phosphate <=> Diphosphate + Dephospho-CoA (R03035, EC 2.7.7.3). Catalysed by pantetheine-phosphate adenylyltransferase: CSPHI_04825.
Step 5: Dephospho-CoA => CoA. ATP + Dephospho-CoA <=> ADP + CoA (R00130, EC 2.7.1.24). Catalysed by dephospho-CoA kinase: CSPHI_07255.

Adenine ribonucleotide biosynthesis, IMP => ADP,ATP (module M00049, complete in this genome)
Step 1: IMP => N6-(1,2-Dicarboxyethyl)-AMP. GTP + IMP + L-Aspartate <=> GDP + Orthophosphate + N6-(1,2-Dicarboxyethyl)-AMP (R01135, EC 6.3.4.4). Catalysed by adenylosuccinate synthase: CSPHI_11205.
Step 2: N6-(1,2-Dicarboxyethyl)-AMP => AMP. N6-(1,2-Dicarboxyethyl)-AMP <=> Fumarate + AMP (R01083, EC 4.3.2.2). Catalysed by adenylosuccinate lyase: CSPHI_10305.
Step 3: AMP => ADP. ATP + AMP <=> 2 ADP (R00127, EC 2.7.4.3). Catalysed by adenylate kinase: CSPHI_01750.
Step 4: ADP => ATP. ATP + NDP <=> ADP + Nucleoside triphosphate (R00331, EC 2.7.4.6). Catalysed by nucleoside-diphosphate kinase: CSPHI_03290.

Lipoic acid biosynthesis, plants and bacteria, octanoyl-ACP => dihydrolipoyl-E2/H (module M00881, complete in this genome)
Step 1: Octanoyl-[acp] => [Lipoyl-carrier protein E2]-N6-octanoyl-L-lysine. Octanoyl-[acp] + Lipoyl-carrier protein E2 <=> [Lipoyl-carrier protein E2]-N6-octanoyl-L-lysine + Acyl-carrier protein (R12427, EC 2.3.1.181). Catalysed by lipoyl(octanoyl) transferase: CSPHI_08075.
Step 2: [Lipoyl-carrier protein E2]-N6-octanoyl-L-lysine => Enzyme N6-(dihydrolipoyl)lysine. [Lipoyl-carrier protein E2]-N6-octanoyl-L-lysine + [Fe-S] cluster scaffold protein carrying a [4Fe-4S]2+ cluster + 2 S-Adenosyl-L-methionine + 2 Reduced [2Fe-2S] ferredoxin + 8 H+ <=> Enzyme N6-(dihydrolipoyl)lysine + [Fe-S] cluster scaffold protein + 2 Hydrogen sulfide + 4 Fe2+ + 2 L-Methionine + 2 5'-Deoxyadenosine + 2 Oxidized [2Fe-2S] ferredoxin (R12423, EC 2.8.1.8). Catalysed by lipoyl synthase: CSPHI_08080.
Step 3: From the substrate of step 1: Octanoyl-[acp] => [Glycine cleavage system H]-N6-octanoyl-L-lysine. Octanoyl-[acp] + Glycine cleavage system H <=> [Glycine cleavage system H]-N6-octanoyl-L-lysine + Acyl-carrier protein (R12428, EC 2.3.1.181). Catalysed by lipoyl(octanoyl) transferase: CSPHI_08075.
Step 4: [Glycine cleavage system H]-N6-octanoyl-L-lysine => Dihydrolipoylprotein. [Glycine cleavage system H]-N6-octanoyl-L-lysine + [Fe-S] cluster scaffold protein carrying a [4Fe-4S]2+ cluster + 2 S-Adenosyl-L-methionine + 2 Reduced [2Fe-2S] ferredoxin + 8 H+ <=> Dihydrolipoylprotein + [Fe-S] cluster scaffold protein + 2 Hydrogen sulfide + 4 Fe2+ + 2 L-Methionine + 2 5'-Deoxyadenosine + 2 Oxidized [2Fe-2S] ferredoxin (R12424, EC 2.8.1.8). Catalysed by lipoyl synthase: CSPHI_08080.

Cobalamin biosynthesis, aerobic, uroporphyrinogen III => precorrin 2 => cobyrinate a,c-diamide (module M00925, partly present)
Step 1: Uroporphyrinogen III => Precorrin 2. Reaction R03194 (CSPHI_05425, CSPHI_01170), as in step 6 of module M00846.
Step 2: Precorrin 2 => Precorrin 3A. S-Adenosyl-L-methionine + Precorrin 2 <=> S-Adenosyl-L-homocysteine + Precorrin 3A + H+ (R03948, EC 2.1.1.130). Catalysed by precorrin-2 C20-methyltransferase / precorrin-3B C17-methyltransferase: CSPHI_06790.
Step 3: Precorrin 3A => Precorrin 3B. Reaction R05217. No gene is listed for this step.
Step 4: Precorrin 3B => Precorrin 4. S-Adenosyl-L-methionine + Precorrin 3B <=> S-Adenosyl-L-homocysteine + Precorrin 4 (R05180, EC 2.1.1.131). Catalysed by precorrin-2 C20-methyltransferase / precorrin-3B C17-methyltransferase: CSPHI_06790.
Step 5: Precorrin 4 => Precorrin 5. S-Adenosyl-L-methionine + Precorrin 4 <=> S-Adenosyl-L-homocysteine + Precorrin 5 (R05181, EC 2.1.1.133). Catalysed by precorrin-4/cobalt-precorrin-4 C11-methyltransferase: CSPHI_06760.
Step 6: Precorrin 5 => Precorrin 6X. Precorrin 6X + Acetate + S-Adenosyl-L-homocysteine <=> Precorrin 5 + S-Adenosyl-L-methionine + H2O (R05219, EC 2.1.1.152). Catalysed by precorrin-6A synthase: CSPHI_09680.
Step 7: Precorrin 6X => Precorrin 6Y. Precorrin 6Y + NADP+ <=> Precorrin 6X + NADPH + H+ (R05150, EC 1.3.1.54). Catalysed by precorrin-6A/cobalt-precorrin-6A reductase: CSPHI_06765.
Step 8: Precorrin 6Y => Precorrin 8X. 2 S-Adenosyl-L-methionine + Precorrin 6Y <=> 2 S-Adenosyl-L-homocysteine + Precorrin 8X + CO2 (R05149, EC 2.1.1.132). Catalysed by precorrin-6B C5,15-methyltransferase / cobalt-precorrin-6B C5,C15-methyltransferase: CSPHI_06755.
Step 9: Precorrin 8X <=> Hydrogenobyrinate (R05177, EC 5.4.99.61). Catalysed by precorrin-8X/cobalt-precorrin-8 methylmutase: cobH (CSPHI_06795).
Step 10: Hydrogenobyrinate => Hydrogenobyrinate a,c diamide. Hydrogenobyrinate + 2 L-Glutamine + 2 ATP + 2 H2O <=> Hydrogenobyrinate a,c diamide + 2 Orthophosphate + 2 L-Glutamate + 2 ADP (R05224, EC 6.3.5.9). Catalysed by cobyrinic acid a,c-diamide synthase: CSPHI_05420.
Step 11: Hydrogenobyrinate a,c diamide => Cob(II)yrinate a,c diamide. Hydrogenobyrinate a,c diamide + Cobalt ion + ATP + H2O <=> Cob(II)yrinate a,c diamide + Orthophosphate + ADP + H+ (R05227, EC 6.6.1.2). Catalysed by cobaltochelatase CobN: cobN (CSPHI_06805).

Heme biosynthesis, plants and bacteria, glutamate => heme (module M00121, partly present)
Step 1: L-Glutamate => L-Glutamyl-tRNA(Glu). tRNA(Glu) + L-Glutamate + ATP <=> L-Glutamyl-tRNA(Glu) + Diphosphate + AMP (R05578, EC 6.1.1.17). Catalysed by glutamyl-tRNA synthetase: CSPHI_00535, CSPHI_04700.
Step 2: L-Glutamyl-tRNA(Glu) => (S)-4-Amino-5-oxopentanoate. Reaction R04109 (CSPHI_01160), as in step 1 of module M00846.
Step 3: (S)-4-Amino-5-oxopentanoate => 5-Aminolevulinate. Reaction R02272 (CSPHI_01195), as in step 2 of module M00846.
Step 4: 5-Aminolevulinate => Porphobilinogen. Reaction R00036 (CSPHI_01175), as in step 3 of module M00846.
Step 5: Porphobilinogen => Hydroxymethylbilane. Reaction R00084 (CSPHI_01165), as in step 4 of module M00846.
Step 6: Hydroxymethylbilane => Uroporphyrinogen III. Reaction R03165 (CSPHI_01170), as in step 5 of module M00846.
Step 7: Uroporphyrinogen III => Coproporphyrinogen III. Uroporphyrinogen III <=> Coproporphyrinogen III + 4 CO2 (R03197, EC 4.1.1.37). Catalysed by uroporphyrinogen decarboxylase: CSPHI_05945.
Step 8: Coproporphyrinogen III => Protoporphyrinogen IX. Reaction R03220 or R06895. No gene is listed for this step.
Step 9: Protoporphyrinogen IX => Protoporphyrin. Protoporphyrinogen IX + 3 Oxygen <=> Protoporphyrin + 3 Hydrogen peroxide (R03222, EC 1.3.3.4). Catalysed by protoporphyrinogen/coproporphyrinogen III oxidase: CSPHI_05950.
Step 10: Protoporphyrin => Heme. Reaction R00310. No gene is listed for this step.

Heme biosynthesis, bacteria, glutamyl-tRNA => coproporphyrin III => heme (module M00926, partly present)
Step 1: L-Glutamyl-tRNA(Glu) => (S)-4-Amino-5-oxopentanoate. Reaction R04109 (CSPHI_01160), as in step 1 of module M00846.
Step 2: (S)-4-Amino-5-oxopentanoate => 5-Aminolevulinate. Reaction R02272 (CSPHI_01195), as in step 2 of module M00846.
Step 3: 5-Aminolevulinate => Porphobilinogen. Reaction R00036 (CSPHI_01175), as in step 3 of module M00846.
Step 4: Porphobilinogen => Hydroxymethylbilane. Reaction R00084 (CSPHI_01165), as in step 4 of module M00846.
Step 5: Hydroxymethylbilane => Uroporphyrinogen III. Reaction R03165 (CSPHI_01170), as in step 5 of module M00846.
Step 6: Uroporphyrinogen III => Coproporphyrinogen III. Reaction R03197 (CSPHI_05945), as in step 7 of module M00121.
Step 7: Coproporphyrinogen III => Coproporphyrin III. Coproporphyrinogen III + 3 Oxygen <=> Coproporphyrin III + 3 Hydrogen peroxide (R04178, EC 1.3.3.15). Catalysed by protoporphyrinogen/coproporphyrinogen III oxidase: CSPHI_05950.
Step 8: Coproporphyrin III => Fe-coproporphyrin III. Reaction R11329. No gene is listed for this step.
Step 9: Fe-coproporphyrin III => Heme. Fe-coproporphyrin III + 2 Hydrogen peroxide <=> Heme + 2 CO2 + 4 H2O (R11522, EC 1.3.98.5). Catalysed by hydrogen peroxide-dependent heme synthase: CSPHI_05955.

Tetrahydrofolate biosynthesis, GTP => THF (module M00126, partly present)
Step 1: GTP => Formamidopyrimidine nucleoside triphosphate. GTP + H2O <=> Formamidopyrimidine nucleoside triphosphate (R00428, EC 3.5.4.16). Catalysed by GTP cyclohydrolase IA: CSPHI_10775.
Step 2: Formamidopyrimidine nucleoside triphosphate => 2,5-Diaminopyrimidine nucleoside triphosphate. Formamidopyrimidine nucleoside triphosphate + H2O <=> 2,5-Diaminopyrimidine nucleoside triphosphate + Formate (R05046, EC 3.5.4.16). Catalysed by GTP cyclohydrolase IA: CSPHI_10775.
Step 3: 2,5-Diaminopyrimidine nucleoside triphosphate <=> 2,5-Diamino-6-(5'-triphosphoryl-3',4'-trihydroxy-2'-oxopentyl)-amino-4-oxopyrimidine (R05048, EC 3.5.4.16). Catalysed by GTP cyclohydrolase IA: CSPHI_10775.
Step 4: 2,5-Diamino-6-(5'-triphosphoryl-3',4'-trihydroxy-2'-oxopentyl)-amino-4-oxopyrimidine => 7,8-Dihydroneopterin 3'-triphosphate. 7,8-Dihydroneopterin 3'-triphosphate + H2O <=> 2,5-Diamino-6-(5'-triphosphoryl-3',4'-trihydroxy-2'-oxopentyl)-amino-4-oxopyrimidine (R04639, EC 3.5.4.16). Catalysed by GTP cyclohydrolase IA: CSPHI_10775.
Step 5: 7,8-Dihydroneopterin 3'-triphosphate => Dihydroneopterin phosphate. Reaction R04638. No gene is listed for this step.
Step 6: Dihydroneopterin phosphate => 7,8-Dihydroneopterin. Reaction R04621. No gene is listed for this step.
  Alternative to steps 5-6: 7,8-Dihydroneopterin 3'-triphosphate => 7,8-Dihydroneopterin. 7,8-Dihydroneopterin 3'-triphosphate + 3 H2O <=> 7,8-Dihydroneopterin + 3 Orthophosphate (R04620, EC 3.1.3.1). Catalysed by alkaline phosphatase D: CSPHI_11855.
Step 7: 7,8-Dihydroneopterin => 6-(Hydroxymethyl)-7,8-dihydropterin. 7,8-Dihydroneopterin <=> Glycolaldehyde + 6-(Hydroxymethyl)-7,8-dihydropterin (R03504, EC 4.1.2.25). Catalysed by 7,8-dihydroneopterin aldolase/epimerase/oxygenase: CSPHI_10765.
Step 8: 6-(Hydroxymethyl)-7,8-dihydropterin => 6-Hydroxymethyl-7,8-dihydropterin diphosphate. Reaction R03503. No gene is listed for this step.
Step 9: From the product of step 7: 6-(Hydroxymethyl)-7,8-dihydropterin => Dihydropteroate. 6-(Hydroxymethyl)-7,8-dihydropterin + 4-Aminobenzoate <=> Dihydropteroate + H2O (R03066, EC 2.5.1.15). Catalysed by dihydropteroate synthase: CSPHI_03950.
Step 10: From the product of step 8: 6-Hydroxymethyl-7,8-dihydropterin diphosphate => Dihydropteroate. 6-Hydroxymethyl-7,8-dihydropterin diphosphate + 4-Aminobenzoate <=> Diphosphate + Dihydropteroate (R03067, EC 2.5.1.15). Catalysed by dihydropteroate synthase: CSPHI_03950.
Step 11: Dihydropteroate => Dihydrofolate. ATP + Dihydropteroate + L-Glutamate <=> ADP + Orthophosphate + Dihydrofolate (R02237, EC 6.3.2.12, 6.3.2.17). Catalysed by dihydrofolate synthase / folylpolyglutamate synthase: CSPHI_03280.
Step 12: Dihydrofolate <=> Tetrahydrofolate. Tetrahydrofolate + NAD+ <=> Dihydrofolate + NADH + H+ (R00936, EC 1.5.1.3). Catalysed by dihydrofolate reductase: CSPHI_02450. Alternatively: Tetrahydrofolate + NADP+ <=> Dihydrofolate + NADPH + H+ (R00939, EC 1.5.1.3). Catalysed by dihydrofolate reductase: CSPHI_02450.

De novo pyrimidine biosynthesis, glutamine (+ PRPP) => UMP (module M00051, partly present)
Step 1: L-Glutamine => Carbamoyl phosphate. 2 ATP + L-Glutamine + HCO3- + H2O <=> 2 ADP + Orthophosphate + L-Glutamate + Carbamoyl phosphate (R00575, EC 6.3.5.5). Catalysed by carbamoyl-phosphate synthase large subunit: carB (CSPHI_06265); carbamoyl-phosphate synthase small subunit: CSPHI_06260.
Step 2: Carbamoyl phosphate => N-Carbamoyl-L-aspartate. Carbamoyl phosphate + L-Aspartate <=> Orthophosphate + N-Carbamoyl-L-aspartate (R01397, EC 2.1.3.2). Catalysed by aspartate carbamoyltransferase catalytic subunit: CSPHI_06250.
Step 3: N-Carbamoyl-L-aspartate => (S)-Dihydroorotate. (S)-Dihydroorotate + H2O <=> N-Carbamoyl-L-aspartate (R01993, EC 3.5.2.3). Catalysed by dihydroorotase: pyrC (CSPHI_06255).
Step 4: (S)-Dihydroorotate => Orotate. (S)-Dihydroorotate + Quinone <=> Orotate + Hydroquinone (R01868, EC 1.3.5.2). Catalysed by dihydroorotate dehydrogenase: CSPHI_06615.
Step 5: Orotate + 5-Phospho-alpha-D-ribose 1-diphosphate => Orotidine 5'-phosphate. Orotidine 5'-phosphate + Diphosphate <=> Orotate + 5-Phospho-alpha-D-ribose 1-diphosphate (R01870, EC 2.4.2.10). Catalysed by orotate phosphoribosyltransferase: CSPHI_11260.
Step 6: Orotidine 5'-phosphate => UMP. Orotidine 5'-phosphate <=> UMP + CO2 (R00965, EC 4.1.1.23). Catalysed by orotidine-5'-phosphate decarboxylase: CSPHI_06270.

Menaquinone biosynthesis, chorismate (+ polyprenyl-PP) => menaquinol (module M00116, partly present)
Step 1: Chorismate <=> Isochorismate. Reaction R01717. No gene is listed for this step.
Step 2: Isochorismate => 2-Succinyl-5-enolpyruvyl-6-hydroxy-3-cyclohexene-1-carboxylate. Reaction R08165. No gene is listed for this step.
Step 3: 2-Succinyl-5-enolpyruvyl-6-hydroxy-3-cyclohexene-1-carboxylate => (1R,6R)-6-Hydroxy-2-succinylcyclohexa-2,4-diene-1-carboxylate. Reaction R08166. No gene is listed for this step.
Step 4: (1R,6R)-6-Hydroxy-2-succinylcyclohexa-2,4-diene-1-carboxylate => 2-Succinylbenzoate. 2-Succinylbenzoate + H2O <=> (1R,6R)-6-Hydroxy-2-succinylcyclohexa-2,4-diene-1-carboxylate (R04031, EC 4.2.1.113). Catalysed by o-succinylbenzoate synthase: CSPHI_01280.
